One subsystem of Bacteroides fragilis YCH46 (cgj-tang/MAMBO_MCMC_run), a genome-scale metabolic model of Bacteroides fragilis YCH46: 3 reactions and 6 genes.
The model file names no subsystems; reactions are grouped by the subsystem or pathway that their identifiers have in BiGG, VMH, KEGG or MetaCyc, so a group may be only a fragment of its pathway.

1. Raffinose galactohydrolase, EC 3.2.1.22
   Water + Raffinose -> D-Galactose + Sucrose  (cytosol)
   Genes: 6666666.58861.peg.4536 [g307] or 6666666.58861.peg.1545 [g308] or 6666666.58861.peg.607 [g309] or 6666666.58861.peg.330 [g310] or 6666666.58861.peg.346 [g311]

2. galactokinase, EC 2.7.1.6
   ATP + D-Galactose -> ADP + (2R,3R,4S,5R,6R)-3,4,5-trihydroxy-6-(hydroxymethyl)oxan-2-yl phosphate + proton  (cytosol)
   Genes: 6666666.58861.peg.1711 [g303]

3. galactose-1-phosphate uridylyltransferase, EC 2.7.7.12
   (2R,3R,4S,5R,6R)-3,4,5-trihydroxy-6-(hydroxymethyl)oxan-2-yl phosphate + proton + UTP <-> Diphosphate + UDP-D-galactose(2-)  (cytosol)

Genes: 6666666.58861.peg.1711, 6666666.58861.peg.4536, 6666666.58861.peg.1545, 6666666.58861.peg.607, 6666666.58861.peg.330, 6666666.58861.peg.346

Subsystem: Galactose metabolism